KBase model GCF_000165905.1: Pyrimidine metabolism
Organism: Bifidobacterium bifidum PRL2010
25 reactions and 25 genes.
The model file names no subsystems; reactions are grouped by the subsystem or pathway that their identifiers have in BiGG, VMH, KEGG or MetaCyc, so a group may be only a fragment of its pathway.

1. 2'-Deoxycytidine 5'-monophosphate phosphohydrolase, EC 3.1.3.-, 3.1.3.5
   H2O + dCMP → Phosphate + Deoxycytidine  (cytosol)
   Genes: BBPR_1505

2. Orotidine-5'-phosphate:diphosphate phospho-alpha-D-ribosyl-transferase, EC 2.4.2.10
   PRPP + Orotate → PPi + H+ + Orotidylic acid  (cytosol)
   Genes: BBPR_0943

3. orotidine-5'-phosphate carboxy-lyase (UMP-forming), EC 4.1.1.23
   H+ + Orotidylic acid → CO2 + UMP  (cytosol)
   Genes: BBPR_1286 and BBPR_0940

4. Uridine 5'-monophosphate phosphohydrolase, EC 3.1.3.5
   H2O + UMP → Phosphate + Uridine  (cytosol)
   Genes: BBPR_1505

5. (S)-Dihydroorotate amidohydrolase, EC 3.5.2.3
   H2O + S-Dihydroorotate ⇌ H+ + N-Carbamoyl-L-aspartate  (cytosol)
   Genes: BBPR_0939

6. Cytidine-5'-monophosphate phosphohydrolase, EC 3.1.3.5, 3.1.3.91
   H2O + CMP → Phosphate + Cytidine  (cytosol)
   Genes: BBPR_1505

7. uracil hydro-lyase (adding D-ribose 5-phosphate;pseudouridine-5'-phosphate-forming), EC 3.2.-.-, 4.2.1.70
   Uracil + ribose-5-phosphate → H2O + Pseudouridine 5'-phosphate  (cytosol)
   Genes: (BBPR_1528 and BBPR_1520) or (BBPR_1003 and BBPR_0490)

8. UMP:diphosphate phospho-alpha-D-ribosyltransferase, EC 2.4.2.9
   Uracil + PRPP → PPi + H+ + UMP  (cytosol)
   Genes: BBPR_0156

9. P1,P4-bis(5'-uridyl)-tetraphosphate uridylohydrolase, EC 3.6.1.17
   H2O + UppppU → UTP + H+ + UMP  (cytosol)
   Genes: BBPR_0821

10. UTP:L-glutamine amido-ligase (ADP-forming), EC 6.3.4.2
   H2O + ATP + L-Glutamine + UTP → ADP + Phosphate + L-Glutamate + CTP + 2 H+  (cytosol)
   Genes: BBPR_0811

11. 2'-Deoxyuridine 5'-triphosphate:oxydized-thioredoxin 2'-oxidoreductase, EC 1.17.4.2
   CTP + trdrd → H2O + dCTP + trdox  (cytosol)
   Genes: BBPR_0455

12. NADPH:oxidized-thioredoxin oxidoreductase, EC 1.6.4.5, 1.8.1.9
   NADPH + H+ + trdox ⇌ NADP + trdrd  (cytosol)
   Genes: BBPR_1836

13. 2'-Deoxyuridine 5'-triphosphate:oxydized-thioredoxin 2'-oxidoreductase, EC 1.17.4.2
   UTP + trdrd → H2O + dUTP + trdox  (cytosol)
   Genes: BBPR_0455

14. dUTP nucleotidohydrolase, EC 3.6.1.19, 3.6.1.23
   H2O + dUTP → PPi + 2 H+ + dUMP  (cytosol)
   Genes: BBPR_1248

15. 2'-Deoxyuridine 5'-monophosphate phosphohydrolase, EC 3.1.3.5
   H2O + dUMP → Phosphate + Deoxyuridine  (cytosol)
   Genes: BBPR_1505

16. 5,10-Methylenetetrahydrofolate:dUMP C-methyltransferase, EC 2.1.1.45
   5-10-Methylenetetrahydrofolate + dUMP → dTMP + Dihydrofolate  (cytosol)
   Genes: BBPR_1477

17. Thymidylate 5'-phosphohydrolase, EC 3.1.3.35, 3.1.3.5
   H2O + dTMP → Phosphate + Thymidine  (cytosol)
   Genes: BBPR_1505

18. ATP:dTMP phosphotransferase, EC 2.7.4.12, 2.7.4.13, 2.7.4.9
   ATP + H+ + dTMP ⇌ ADP + dTDP  (cytosol)
   Genes: BBPR_1736

19. 2'-Deoxycytidine diphosphate:oxidized-thioredoxin 2'-oxidoreductase, EC 1.17.4.1
   CDP + trdrd → H2O + dCDP + trdox  (cytosol)
   Genes: BBPR_1624 and BBPR_1623 and BBPR_1625

20. 2'-Deoxyuridine 5'-diphosphate:oxidized-thioredoxin 2'-oxidoreductase, EC 1.17.4.1
   UDP + trdrd → H2O + dUDP + trdox  (cytosol)
   Genes: BBPR_1624 and BBPR_1623 and BBPR_1625

21. UTP:ammonia ligase(ADP-forming), EC 6.3.4.2
   ATP + NH3 + UTP ⇌ ADP + Phosphate + CTP + 2 H+  (cytosol)
   Genes: BBPR_0811

22. hydrogen-carbonate:L-glutamine amido-ligase (ADP-forming, carbamate-phosphorylating), EC 6.3.5.5
   H2O + 2 ATP + L-Glutamine + H2CO3 → 2 ADP + Phosphate + L-Glutamate + 2 H+ + Carbamoylphosphate  (cytosol)
   Genes: BBPR_1287 and BBPR_0057 and BBPR_1288

23. Carbamoyl-phosphate:L-aspartate carbamoyltransferase, EC 2.1.3.2
   L-Aspartate + Carbamoylphosphate → Phosphate + H+ + N-Carbamoyl-L-aspartate  (cytosol)
   Genes: BBPR_0937 or BBPR_0938

24. CTP diphosphohydrolase (diphosphate-forming), EC 3.6.1.-, 3.6.1.65, 3.6.1.8
   PPi + CMP + 2 H+ → H2O + CTP  (cytosol)

25. ATP:UDP phosphotransferase, EC 2.7.4.6
   ATP + UDP → ADP + UTP  (cytosol)

Genes: BBPR_1505, BBPR_0455, BBPR_1286, BBPR_0940, BBPR_0943, BBPR_0939, BBPR_1528, BBPR_1520, BBPR_1003, BBPR_0490, BBPR_0156, BBPR_0811, BBPR_0937, BBPR_0938, BBPR_0821, BBPR_1287, BBPR_0057, BBPR_1288, BBPR_1624, BBPR_1623, BBPR_1625, BBPR_1248, BBPR_1736, BBPR_1836, BBPR_1477